One subsystem of MEint6647 (celawson87/reverseEcology), a genome-scale metabolic model of an organism or community that the file does not name: 10 reactions and 7 genes.
The model file names no subsystems; reactions are grouped by the subsystem or pathway that their identifiers have in BiGG, VMH, KEGG or MetaCyc, so a group may be only a fragment of its pathway.

1. Isocitrate:NADP+ oxidoreductase (decarboxylating), EC 1.1.1.42
   NADP + Isocitrate ⇌ NADPH + H+ + Oxalosuccinate  (cytosol)
   Genes: MEint6647_CDS_1736

2. Oxalosuccinate:NADP+ oxidoreductase (decarboxylating), EC 1.1.1.42, 4.1.1.-
   H+ + Oxalosuccinate → CO2 + 2-Oxoglutarate  (cytosol)
   Genes: MEint6647_CDS_1736

3. 2-Oxoglutarate:Thiamin diphosphate 2-oxidoreductase(decarboxylating, EC 1.2.4.2
   2-Oxoglutarate + TPP + H+ → CO2 + 3-Carboxy-1-hydroxypropyl-ThPP  (cytosol)
   Genes: MEint6647_CDS_1030

4. 3-Carboxy-1-hydroxypropyl-ThPP:lipoamde, EC 1.2.4.2
   Lipoamide + 3-Carboxy-1-hydroxypropyl-ThPP ⇌ TPP + S-Succinyldihydrolipoamide  (cytosol)
   Genes: MEint6647_CDS_1030

5. (S)-malate:NAD+ oxidoreductase, EC 1.1.1.299, 1.1.1.37
   NAD + L-Malate ⇌ NADH + Oxaloacetate + H+  (cytosol)
   Genes: MEint6647_CDS_1737

6. Citrate oxaloacetate-lyase ((pro-3S)-CH2COO- -> acetyl-CoA), EC 2.3.3.1, 2.3.3.16, 2.3.3.3
   H2O + Acetyl-CoA + Oxaloacetate → CoA + H+ + Citrate  (cytosol)
   Genes: MEint6647_CDS_1620

7. citrate hydro-lyase, EC 4.2.1.3, 4.2.1.4
   Citrate ⇌ H2O + cis-Aconitate  (cytosol)
   Genes: unknown gene and MEint6647_CDS_1417

8. isocitrate hydro-lyase, EC 4.2.1.3
   Isocitrate ⇌ H2O + cis-Aconitate  (cytosol)
   Genes: unknown gene and MEint6647_CDS_1417

9. (S)-Malate hydro-lyase, EC 4.2.1.2
   L-Malate ⇌ H2O + Fumarate  (cytosol)
   Genes: MEint6647_CDS_1378

10. Succinate:CoA ligase (ADP-forming), EC 6.2.1.5
   ATP + CoA + Succinate ⇌ ADP + Phosphate + Succinyl-CoA  (cytosol)
   Genes: unknown gene and MEint6647_CDS_1124

Genes: MEint6647_CDS_1736, MEint6647_CDS_1737, MEint6647_CDS_1417, MEint6647_CDS_1030, MEint6647_CDS_1378, MEint6647_CDS_1620, MEint6647_CDS_1124

Subsystem: Citrate cycle (TCA cycle)